Model Exported from COBRA Toolbox (emilpaulitz/PCM): MetaCyc:pentose phosphate pathway (non-oxidative branch) I
Organism: an organism or community that the file does not name
8 reactions and 4 genes.

1. D-Fructose 6-phosphate:D-glyceraldehyde-3-phosphate glycolaldehyde transferase (R01067_EXP_1), EC 2.2.1.1
   D-Fructose 6-phosphate + Glyceraldehyde 3-phosphate + 0.173234 prot_G00593 => 2 H+, proton + Xylulose 5-phosphate + Erythrose 4-phosphate  (chloroplast)
   Genes: ATTsu_0_2G44480
   Rhea 27626, 27627; KEGG R01067; MetaNetX MNXR106812

2. D-Fructose 6-phosphate:D-glyceraldehyde-3-phosphate glycolaldehyde transferase (reversible) (R01067_REV_EXP_1), EC 2.2.1.1
   2 H+, proton + Xylulose 5-phosphate + Erythrose 4-phosphate + 0.173234 prot_G00593 => D-Fructose 6-phosphate + Glyceraldehyde 3-phosphate  (chloroplast)
   Genes: ATTsu_0_2G44480
   Rhea 27626, 27627; KEGG R01067; MetaNetX MNXR106812

3. D-Fructose 6-phosphate:D-glyceraldehyde-3-phosphate glycolaldehyde transferase (R01067_EXP_2), EC 2.2.1.1
   D-Fructose 6-phosphate + Glyceraldehyde 3-phosphate + 0.173354 prot_G00820 => 2 H+, proton + Xylulose 5-phosphate + Erythrose 4-phosphate  (chloroplast)
   Genes: ATTsu_0_3G55980
   Rhea 27626, 27627; KEGG R01067; MetaNetX MNXR106812

4. D-Fructose 6-phosphate:D-glyceraldehyde-3-phosphate glycolaldehyde transferase (reversible) (R01067_REV_EXP_2), EC 2.2.1.1
   2 H+, proton + Xylulose 5-phosphate + Erythrose 4-phosphate + 0.173354 prot_G00820 => D-Fructose 6-phosphate + Glyceraldehyde 3-phosphate  (chloroplast)
   Genes: ATTsu_0_3G55980
   Rhea 27626, 27627; KEGG R01067; MetaNetX MNXR106812

5. sedoheptulose-7-phosphate:D-glyceraldehyde-3-phosphate glyceronetransferase (reversible) (R08575_REV), EC 2.2.1.2
   D-Fructose 6-phosphate + Erythrose 4-phosphate + 0.495503 prot_G01480 => 2 H+, proton + Glyceraldehyde 3-phosphate + Sedoheptulose 7-phosphate  (chloroplast)
   Genes: ATTsu_0_5G21260
   Rhea 17053, 17054; KEGG R08575; MetaNetX MNXR112107

6. sedoheptulose-7-phosphate:D-glyceraldehyde-3-phosphate glyceronetransferase (R08575), EC 2.2.1.2
   2 H+, proton + Glyceraldehyde 3-phosphate + Sedoheptulose 7-phosphate + 0.849979 prot_G01480 => D-Fructose 6-phosphate + Erythrose 4-phosphate  (chloroplast)
   Genes: ATTsu_0_5G21260
   Rhea 17053, 17054; KEGG R08575; MetaNetX MNXR112107

7. D-Ribulose-5-phosphate 3-epimerase (reversible) (R01529_REV), EC 5.1.3.1
   Xylulose 5-phosphate + 0.000975235 prot_G01303 => Ribulose 5-phosphate  (chloroplast)
   Genes: ATTsu_0_5G60160
   Rhea 13677, 13678; KEGG R01529; MetaNetX MNXR104083

8. D-Ribulose-5-phosphate 3-epimerase (R01529), EC 5.1.3.1
   Ribulose 5-phosphate + 0.000975235 prot_G01303 => Xylulose 5-phosphate  (chloroplast)
   Genes: ATTsu_0_5G60160
   Rhea 13677, 13678; KEGG R01529; MetaNetX MNXR104083